glycogen degradation II in Phenylobacterium zucineum
Subsystem of Phenylobacterium-zucineum (paromita98/RECONSTRUCTION-OF-GENOME-SCALE-METABOLIC-MODEL), a genome-scale metabolic model of Phenylobacterium zucineum. It holds 8 reactions and 1 gene.

- D-Glucose + ATP → H+ + ADP + D-glucose-6-phosphate in the cytosol. ATP:D-glucose 6-phosphotransferase (EC 2.7.1.1, 2.7.1.2), encoded by NC_011144_1_3685032_3684079.
- Glucose-1-phosphate ⇌ D-glucose-6-phosphate in the cytosol. alpha-D-Glucose 1-phosphate 1,6-phosphomutase (EC 5.4.2.2, 2.7.5.1), no gene assigned.
- Ribose 1-phosphate ⇌ ribose-5-phosphate in the cytosol. D-Ribose 1,5-phosphomutase (EC 5.4.2.2, 2.7.5.1), no gene assigned.
- beta-D-Glucose + ATP → H+ + ADP + beta-D-Glucose 6-phosphate in the cytosol. ATP:beta-D-glucose 6-phosphotransferase (EC 2.7.1.1, 2.7.1.2), encoded by NC_011144_1_3685032_3684079.
- Glucose-1-phosphate ⇌ beta-D-Glucose 6-phosphate in the cytosol. alpha-D-glucose 1,6-phosphomutase (EC 5.4.2.2, 2.7.5.1), no gene assigned.
- alpha-D-Hexose 1-phosphate ⇌ alpha-D-Hexose 6-phosphate in the cytosol. alpha-D-Hexose 1-phosphate 1,6-phosphomutase (EC 5.4.2.2, 2.7.5.1), no gene assigned.
- Ribose 1-phosphate ⇌ alpha-D-Ribose 5-phosphate in the cytosol. D-Ribose 1,5-phosphomutase (EC 5.4.2.2, 2.7.5.1), no gene assigned.
- ATP + ALPHA-D-GLUCOSE → H+ + ADP + 6-O-phosphonato-alpha-D-glucopyranose in the cytosol. ATP:alpha-D-glucose 6-phosphotransferase (EC 2.7.1.1, 2.7.1.2), encoded by NC_011144_1_3685032_3684079.